Pyrimidine synthesis in Enterococcus faecalis str Symbioflor 1
Subsystem of AGORA2 Enterococcus faecalis str Symbioflor 1, a genome-scale metabolic model of Enterococcus faecalis str Symbioflor 1, version 2.01. It holds 22 reactions and 18 genes.

1. Carbamoyl-Phosphate Synthase (Glutamine-Hydrolysing), EC 6.3.5.5
   2 ATP + L-glutamine + H2O + Bicarbonate → 2 ADP + Carbamoyl phosphate + L-glutamate + 2 H+ + phosphate  (cytosol)
   Genes: 1261557.3.1471_1.peg or 1261557.3.1472_4.peg
   Rhea 18636; KEGG R00575; MetaNetX MNXR96485

2. aspartate carbamoyltransferase, EC 2.1.3.2
   L-aspartate + Carbamoyl phosphate → N-Carbamoyl-L-aspartate + H+ + phosphate  (cytosol)
   Genes: 1261557.3.1474_5.peg
   Rhea 20016; KEGG R01397; MetaNetX MNXR96080

3. Dihydroorotase, EC 3.5.2.3
   (S)-dihydroorotate + H2O ⇌ N-Carbamoyl-L-aspartate + H+  (cytosol)
   Genes: 1261557.3.1473_6.peg
   Rhea 24299; KEGG R01993; MetaNetX MNXR97428

4. CTP Synthase (Glutamine), EC 6.3.4.2
   ATP + L-glutamine + H2O + UTP → ADP + CTP + L-glutamate + 2 H+ + phosphate  (cytosol)
   Genes: 1261557.3.974_19.peg
   Rhea 26429; KEGG R00573; MetaNetX MNXR96945

5. Fumarate dependent DHORD, EC 1.3.98.1
   (S)-dihydroorotate + Fumarate → Orotate + Succinate  (cytosol)
   Genes: 1261557.3.2039_8.peg or 1261557.3.226_9.peg

6. Orotidine-5-phosphate pyrophosphate phosphoribosyltransferase, EC 2.4.2.10
   Orotate + 5-Phospho-alpha-D-ribose 1-diphosphate → Orotidine 5-phosphate + Diphosphate  (cytosol)
   Genes: 1261557.3.1467_13.peg
   MetaNetX MNXR69599

7. Orotidine-5-Phosphate Decarboxylase, EC 4.1.1.23
   H+ + Orotidine 5-phosphate → CO2 + UMP  (cytosol)
   Genes: 1261557.3.1468_14.peg
   Rhea 11599; KEGG R00965; MetaNetX MNXR102190

8. Uridine Kinase (ATP:Uridine), EC 2.7.1.213, 2.7.1.48
   ATP + Uridine → ADP + H+ + UMP  (cytosol)
   Genes: EFS1_RS03395 or WP_002355702.1
   KEGG R00964; MetaNetX MNXR105162

9. cytidine kinase (dCTP:Cytidine), EC 2.7.1.48
   Cytidine + dCTP → CMP + dCDP + H+  (cytosol)
   Genes: EFS1_RS03395
   MetaNetX MNXR73903

10. cytidine kinase (dUTP:Cytidine), EC 2.7.1.48
   Cytidine + dUTP → CMP + dUDP + H+  (cytosol)
   Genes: EFS1_RS03395
   MetaNetX MNXR73904

11. cytidine kinase (dATP:Cytidine), EC 2.7.1.48
   Cytidine + dATP → CMP + dADP + H+  (cytosol)
   Genes: EFS1_RS03395
   MetaNetX MNXR59265

12. cytidine kinase (dGTP:Cytidine), EC 2.7.1.48
   Cytidine + dGTP → CMP + dGDP + H+  (cytosol)
   Genes: EFS1_RS03395
   MetaNetX MNXR73843

13. cytidine kinase (dTTP:Cytidine), EC 2.7.1.48
   Cytidine + dTTP → CMP + dTDP + H+  (cytosol)
   Genes: EFS1_RS03395
   MetaNetX MNXR73844

14. uridine kinase (GTP:Uridine), EC 2.7.1.48
   GTP + Uridine → GDP + H+ + UMP  (cytosol)
   Genes: EFS1_RS03395 or WP_002355702.1
   KEGG R00968; MetaNetX MNXR105163

15. uridine kinase (ITP:Uridine), EC 2.7.1.48
   ITP(3-) + Uridine → H+ + IDP(3-) + UMP  (cytosol)
   Genes: EFS1_RS03395 or WP_002355702.1
   KEGG R00970; MetaNetX MNXR105164

16. uridine kinase (UTP:Uridine), EC 2.7.1.48
   Uridine + UTP → H+ + UDP + UMP  (cytosol)
   Genes: EFS1_RS03395
   MetaNetX MNXR73712

17. uridine kinase (dCTP:Uridine), EC 2.7.1.48
   dCTP + Uridine → dCDP + H+ + UMP  (cytosol)
   Genes: EFS1_RS03395
   MetaNetX MNXR73895

18. uridine kinase (dUTP:Uridine), EC 2.7.1.48
   dUTP + Uridine → dUDP + H+ + UMP  (cytosol)
   Genes: EFS1_RS03395
   MetaNetX MNXR73896

19. uridine kinase (dATP:Uridine), EC 2.7.1.48
   dATP + Uridine → dADP + H+ + UMP  (cytosol)
   Genes: EFS1_RS03395
   MetaNetX MNXR59266

20. uridine kinase (dGTP:Uridine), EC 2.7.1.48
   dGTP + Uridine → dGDP + H+ + UMP  (cytosol)
   Genes: EFS1_RS03395
   MetaNetX MNXR73814

21. uridine kinase (dTTP:Uridine), EC 2.7.1.48
   dTTP + Uridine → dTDP + H+ + UMP  (cytosol)
   Genes: EFS1_RS03395
   MetaNetX MNXR73845

22. yUMP synthetase, EC 4.2.1.70
   alpha-D-Ribose 5-phosphate + uracil ⇌ H2O + Pseudouridine 5-phosphate  (cytosol)
   Genes: (EFS1_RS05795 and (EFS1_RS12620 or EFS1_RS00915)) or (unknown gene and (WP_002357624.1 or EFS1_RS06730) and EFS1_RS07635 and unknown gene and EFS1_RS02705 and unknown gene)
   MetaNetX MNXR70083

Genes: 1261557.3.1474_5.peg, 1261557.3.1471_1.peg, 1261557.3.1472_4.peg, 1261557.3.974_19.peg, 1261557.3.2039_8.peg, 1261557.3.226_9.peg, 1261557.3.1473_6.peg, 1261557.3.1468_14.peg, 1261557.3.1467_13.peg, EFS1_RS03395, WP_002355702.1, EFS1_RS05795, EFS1_RS12620, EFS1_RS00915, WP_002357624.1, EFS1_RS06730, EFS1_RS07635, EFS1_RS02705